# Cardiolipin Biosynthesis CL(a-13:0/i-14:0/i-15:0/a-13:0) (SMP0046061, PW046967)

Organism: Homo sapiens
Category: Metabolite Pathway / Disease

## Steps
1. NADH + Dihydroxyacetone phosphate + Hydrogen Ion => NAD + Glycerol 3-phosphate; enzyme: Glycerol-3-phosphate dehydrogenase [NAD(+)], cytoplasmic (GPD1)
2. Anteisotridecanoyl-CoA + Glycerol 3-phosphate => Coenzyme A + LPA(a-13:0/0:0); enzyme: Glycerol-3-phosphate acyltransferase 1, mitochondrial (GPAM)
3. LPA(a-13:0/0:0) + Isotetradecanoyl-CoA => Coenzyme A + PA(a-13:0/i-14:0); enzyme: 1-acyl-sn-glycerol-3-phosphate acyltransferase epsilon (AGPAT5)
4. Cytidine triphosphate + PA(a-13:0/i-14:0) => CDP-DG(a-13:0/i-14:0) + Pyrophosphate; enzyme: Phosphatidate cytidylyltransferase 2 (CDS2); EC 2.7.7.41
5. CDP-DG(a-13:0/i-14:0) + Glycerol 3-phosphate => Cytidine monophosphate + PGP(a-13:0/i-14:0); enzyme: CDP-diacylglycerol--glycerol-3-phosphate 3-phosphatidyltransferase, mitochondrial (PGS1); EC 2.7.8.5
6. Water + PGP(a-13:0/i-14:0) => PG(a-13:0/i-14:0) + Phosphate; enzyme: Phosphatidylglycerophosphatase and protein-tyrosine phosphatase 1 (PTPMT1)
7. CDP-DG(i-15:0/a-13:0) + PG(a-13:0/i-14:0) => Cytidine monophosphate + CL(a-13:0/i-14:0/i-15:0/a-13:0); enzyme: Cardiolipin synthase (CRLS1)

## Linked pathways
Glycolysis via Dihydroxyacetone phosphate

## Proteins
Phosphatidate cytidylyltransferase 2 (CDS2, O95674); Cardiolipin synthase (CRLS1, Q9UJA2); CDP-diacylglycerol--glycerol-3-phosphate 3-phosphatidyltransferase, mitochondrial (PGS1, Q32NB8); Glycerol-3-phosphate acyltransferase 1, mitochondrial (GPAM, Q9HCL2); Glycerol-3-phosphate dehydrogenase [NAD(+)], cytoplasmic (GPD1, P21695); Phosphatidylglycerophosphatase and protein-tyrosine phosphatase 1 (PTPMT1, Q8WUK0); 1-acyl-sn-glycerol-3-phosphate acyltransferase epsilon (AGPAT5, Q9NUQ2)

## Metabolites
Anteisotridecanoyl-CoA; CDP-DG(a-13:0/i-14:0); CDP-DG(i-15:0/a-13:0); CL(a-13:0/i-14:0/i-15:0/a-13:0); Coenzyme A; Cytidine monophosphate; Cytidine triphosphate; Dihydroxyacetone phosphate; Glycerol 3-phosphate; Hydrogen Ion; Isotetradecanoyl-CoA; LPA(a-13:0/0:0); NAD; NADH; PA(a-13:0/i-14:0); PG(a-13:0/i-14:0); PGP(a-13:0/i-14:0); Phosphate; Pyrophosphate; Water

## Description
Cardiolipin (CL) is an important component of the inner mitochondrial membrane where it constitutes about 20% of the total lipid composition. It is essential for the optimal function of numerous enzymes that are involved in mitochondrial energy metabolism. (Wikipedia) Cardiolipin biosynthesis occurs mainly in the mitochondria, but there also exists an alternative synthesis route for CDP-diacylglycerol that takes place in the endoplasmic reticulum. This second route may supplement this pathway. All membrane-localized enzymes are coloured dark green in the image. First, dihydroxyacetone phosphate (or glycerone phosphate) from glycolysis is used by the cytosolic enzyme glycerol-3-phosphate dehydrogenase [NAD(+)] to synthesize sn-glycerol 3-phosphate. Second, the mitochondrial outer membrane enzyme glycerol-3-phosphate acyltransferase esterifies an acyl-group to the sn-1 position of sn-glycerol 3-phosphate to form 1-acyl-sn-glycerol 3-phosphate (lysophosphatidic acid or LPA). Third, the enzyme 1-acyl-sn-glycerol-3-phosphate acyltransferase converts LPA into phosphatidic acid (PA or 1,2-diacyl-sn-glycerol 3-phosphate) by esterifying an acyl-group to the sn-2 position of the glycerol backbone. PA is then transferred to the inner mitochondrial membrane to continue cardiolipin synthesis. Fourth, magnesium-dependent phosphatidate cytidylyltransferase catalyzes the conversion of PA into CDP-diacylglycerol. Fifth, CDP-diacylglycerol--glycerol-3-phosphate 3-phosphatidyltransferase synthesizes phosphatidylglycerophosphate (PGP). Sixth, phosphatidylglycerophosphatase and protein-tyrosine phosphatase dephosphorylates PGP to form phosphatidylglycerol (PG). Last, cardiolipin synthase catalyzes the synthesis of cardiolipin by transferring a phosphatidyl group from a second CDP-diacylglycerol to PG. It requires a divalent metal cation cofactor. Newly synthesized cardiolipins undergo remodeling, a process carried out by the enzyme tafazzin. A mutated tafazzin gene disrupts this post-synthetic remodeling and causes Barth syndrome (BTHS), an X-linked human disease (PMID: 16973164). BTHS patients seem to lack acyl specificity and consequently, many potential cardiolipin species can exist (PMID: 16226238).

## References
PMID 16678169, PMID 21173190, PMID 22409430, PMID 18238778, PMID 16460752, PMID 24549054, PMID 7772607, PMID 14702039, PMID 17974005